One subsystem of KBase model GCF_001562115.1, a genome-scale metabolic model of Alteromonas stellipolaris: 4 reactions and 4 genes.
The model file names no subsystems; reactions are grouped by the subsystem or pathway that their identifiers have in BiGG, VMH, KEGG or MetaCyc, so a group may be only a fragment of its pathway.

1. AMP,sulfite:thioredoxin-disulfide oxidoreductase(adenosine-5'-phosphosulfate-forming), EC 1.8.4.10
   APS + trdrd → AMP + H+ + Sulfite + trdox  (cytosol)
   Genes: AVL57_RS16675
   KEGG R07176

2. thiosulfate:cyanide sulfurtranserase, EC 2.8.1.1
   HCN + H2S2O3 ⇌ H+ + Sulfite + Thiocyanate  (cytosol)
   Genes: AVL57_RS00340
   KEGG R01931

3. hydrogen-sulfide:NADP+ oxidoreductase, EC 1.8.1.2, 1.8.2.2
   3 H2O + 3 NADP + H2S ⇌ 3 NADPH + 3 H+ + Sulfite  (cytosol)
   Genes: AVL57_RS16680 and AVL57_RS16685
   KEGG R00858

4. adenosine 3',5'-bisphosphate,sulfite:oxidized-thioredoxin oxidoreductase (3'-phosphoadenosine-5'-phosphosulfate -forming), EC 1.8.4.8
   3-phosphoadenylylsulfate + trdrd → Adenosine 3-5-bisphosphate + H+ + Sulfite + trdox  (cytosol)
   Genes: AVL57_RS16675
   KEGG R02021

Subsystem: Sulfur metabolism